Iron uptake and metabolism in an organism or community that the file does not name
Subsystem of SRR9275485.asm1 (Gibbons-Lab/2021_microbiome_course_data), a genome-scale metabolic model of an organism or community that the file does not name. It holds 8 reactions and 2 genes.
The model file names no subsystems; reactions are grouped by the subsystem or pathway that their identifiers have in BiGG, VMH, KEGG or MetaCyc, so a group may be only a fragment of its pathway.

1. Carboxymycobactin secretion  to periplasm
   Carboxymycobactin T (R=8 carbon, final carbon is carboxyl group) [cytosol] + H+ [periplasm] → Carboxymycobactin T (R=8 carbon, final carbon is carboxyl group) [periplasm] + H+ [cytosol]

2. Carboxymycobactin secretion  to extracellular
   Carboxymycobactin T (R=8 carbon, final carbon is carboxyl group) [periplasm] + H+ [periplasm] → Carboxymycobactin T (R=8 carbon, final carbon is carboxyl group) [extracellular space] + H+ [cytosol]

3. Iron transport from ferric dicitrate via ABC system  periplasm
   ATP [cytosol] + Fe(III)dicitrate [periplasm] + H2O [cytosol] → ADP [cytosol] + Fe(III)dicitrate [cytosol] + H+ [cytosol] + Phosphate [cytosol]
   Genes: k141_147_7

4. Ferric dicitrate chelation
   2 Citrate + Iron (Fe3+) ⇌ Fe(III)dicitrate  (cytosol)
   Genes: none (spontaneous)

5. Ferrypioverdine  Pputida specific  Ton dependent transport
   Ferrypyoverdine P putida KT2440 specific [extracellular space] + H+ [periplasm] → Ferrypyoverdine P putida KT2440 specific [periplasm] + H+ [cytosol]

6. Ferrypyoverdine  dissociation reduction  Pputida specific
   2 Ferrypyoverdine P putida KT2440 specific + Reduced pyrroloquinoline-quinone ⇌ 2 Fe2+ + 2 H+ + Pyrroloquinoline-quinone + 2 Pyoverdine P putida specific  (periplasm)

7. Pyoverdine export system
   ATP [cytosol] + H2O [cytosol] + Pyoverdine P putida specific [periplasm] → ADP [cytosol] + H+ [cytosol] + Phosphate [cytosol] + Pyoverdine P putida specific [extracellular space]
   Genes: k141_85_74

8. Ferripyoverdine complex formation  P putida KT2440 specific
   Iron (Fe3+) + Pyoverdine P putida specific ⇌ Ferrypyoverdine P putida KT2440 specific  (extracellular space)
   Genes: none (spontaneous)

Genes: k141_147_7, k141_85_74